AGORA2 Escherichia coli O26 H11 str CVM10026: Arginine and proline metabolism
Organism: Escherichia coli O26 H11 str CVM10026
35 reactions and 36 genes.

- 5-Deoxyadenosine + H2O → 5-deoxyribose + Adenine in the cytosol. 5-deoxyadenosine nuclosidase, no gene assigned.
- trans-Aconitate + S-Adenosyl-L-methionine → E-3-carboxy-2-pentenedioate 6-methyl ester + S-Adenosyl-L-homocysteine in the cytosol. Trans-aconitate methyltransferase (EC 2.1.1.144), encoded by BC59_RS12560.
- N(2)-acetyl-L-ornithine + 2-Oxoglutarate ⇌ 2-acetamido-5-oxopentanoate + L-glutamate in the cytosol. acetylornithine transaminase (EC 2.6.1.11), encoded by 1165951.3.4737_7.peg.
- ATP + L-glutamate → ADP + L-Glutamate 5-phosphate in the cytosol. glutamate 5-kinase (EC 2.7.2.11), encoded by 1165951.3.2722.peg.
- L-Glutamate 5-phosphate + H+ + NADPH ⇌ L-Glutamate 5-semialdehyde + NADP+ + phosphate in the cytosol. Glutamate-5-semialdehyde dehydrogenase, reversible (EC 1.2.1.41), encoded by 1165951.3.2721.peg.
- N(2)-acetyl-L-ornithine + L-glutamate ⇌ N-acetyl-L-glutamate(2-) + Ornithine in the cytosol. ornithine transacetylase (EC 2.3.1.35), encoded by 1165951.3.4738.peg.
- N-acetyl-L-glutamate(2-) + ATP → N-acetyl-L-gamma-glutamyl phosphate(3-) + ADP in the cytosol. acetylglutamate kinase (EC 2.7.2.8), encoded by BC59_RS25345.
- S-Adenosyl-L-methionine + H+ → S-Adenosylmethioninamine + CO2 in the cytosol. Adenosylmethionine Decarboxylase (EC 4.1.1.50), encoded by BC59_RS04665.
- Allophanate + H2O + 3 H+ → 2 CO2 + 2 Ammonium in the cytosol. allophanate hydrolase (EC 3.5.1.54), encoded by BC59_RS08080 and BC59_RS08085.
- 4-Guanidinobutanamide + H2O → 4-Guanidinobutanoate + Ammonium in the cytosol. amidase (EC 3.5.1.4), encoded by BC59_RS25045.
- H2O + 2-Phenylacetamide → Ammonium + phenylacetate in the cytosol. amidase (EC 3.5.1.4), encoded by BC59_RS25045.
- Acetamide + H2O → Acetate + Ammonium in the cytosol. amidase (EC 3.5.1.4), encoded by BC59_RS25045.
- Acrylamide + H2O → acrylate + Ammonium in the cytosol. amidase (EC 3.5.1.4), encoded by BC59_RS25045.
- L-arginine + H+ → agmatinium(2+) + CO2 in the cytosol. arginine decarboxylase (EC 4.1.1.19), encoded by BC59_RS21415 or BC59_RS23995.
- agmatinium(2+) + H2O → Putrescine + Urea in the cytosol. agmatinase (EC 3.5.3.11), encoded by BC59_RS23985.
- 2-Oxoglutarate + Putrescine → 4-Aminobutanal + L-glutamate in the cytosol. Putrescine Transaminase (EC 2.6.1.29), encoded by BC59_RS21850.
- H2O + 2 H+ + Urea → CO2 + 2 Ammonium in the cytosol. urease (EC 3.5.1.5), encoded by (BC59_RS22175 and BC59_RS22170 and BC59_RS22180) or (BC59_RS22190 and BC59_RS22165 and BC59_RS22195 and BC59_RS22185).
- L-arginine + Succinyl-CoA → CoA + H+ + N2-Succinyl-L-arginine in the cytosol. Arginine succinyltransferase (EC 2.3.1.109), encoded by BC59_RS15470.
- 2 H2O + 2 H+ + N2-Succinyl-L-arginine → CO2 + 2 Ammonium + N2-Succinyl-L-ornithine in the cytosol. Succinylarginine dihydrolase (EC 2.6.1.69), encoded by BC59_RS15480.
- ATP + CO2 + Ammonium → ADP + Carbamoyl phosphate + 2 H+ in the cytosol. Carbamate kinase, encoded by BC59_RS17785 or BC59_RS14205.
- 2-Oxoglutarate + erythro-4-hydroxy-L-glutamate(1-) → 4-hydroxy-2-oxoglutarate(2-) + L-glutamate in the cytosol. L-Erythro-4-Hydroxyglutamate:2-Oxoglutarate Aminotransferase (EC 2.6.1.1), encoded by BC59_RS16500.
- 4-hydroxy-2-oxoglutarate(2-) ⇌ glyoxylate + Pyruvate in the cytosol. 2-dehydro-3-deoxy-phosphogluconate aldolase (EC 4.1.2.14), encoded by (BC59_RS23950 or BC59_RS01240) and BC59_RS01240.
- gamma-glutamyl-gamma-butyraldehyde + H2O + NADP+ ⇌ gamma-glutamyl-gamma aminobutyric acid + 2 H+ + NADPH in the cytosol. gamma-glutamyl-gamma aminobutyric acid dehydrogenase (EC 1.2.1.-), encoded by BC59_RS12860.
- gamma-glutamyl-gamma-butyraldehyde + H2O + NAD+ ⇌ gamma-glutamyl-gamma aminobutyric acid + 2 H+ + NADH in the cytosol. Gamma-glutamyl-gamma aminobutyric acid dehydrogenase, NAD (EC 1.2.1.-), encoded by BC59_RS12860.
- 5-Methylthioadenosine + H2O → 5-Methylthio-D-ribose + Adenine in the cytosol. methylthioadenosine nucleosidase (EC 3.2.2.16), encoded by BC59_RS04460 and BC59_RS04460.
- NADP+ + L-proline ⇌ 1-Pyrroline-5-carboxylate + 2 H+ + NADPH in the cytosol. L-ProlineNADP+ 5-oxidoreductase (EC 1.5.1.2), encoded by BC59_RS15240.
- NAD+ + L-proline → 1-Pyrroline-5-carboxylate + 2 H+ + NADH in the cytosol. L-ProlineNAD+ 5-Oxidoreductase (EC 1.5.1.2, 1.5.99.8), encoded by BC59_RS15240.
- FAD + L-proline → 1-Pyrroline-5-carboxylate + FADH2 + H+ in the cytosol. Proline Dehydrogenase (EC 1.5.-.-, 1.5.99.8), encoded by BC59_RS23295.
- trans-4-hydroxy-L-proline + FAD ⇌ L-1-Pyrroline-3-hydroxy-5-carboxylate + FADH2 + H+ in the cytosol. Proline dehydrogenase (trans-4-Hydroxy-L-proline) (EC 1.5.99.8), encoded by BC59_RS23295.
- H2O + NAD+ + N2-Succinyl-L-glutamate 5-semialdehyde → 2 H+ + NADH + N2-Succinyl-L-glutamate in the cytosol. Succinylglutamic semialdehyde dehydrogenase (EC 1.2.1.71), encoded by BC59_RS15475.
- H2O + N2-Succinyl-L-glutamate → L-glutamate + Succinate in the cytosol. Succinylglutamate desuccinylase (EC 3.5.1.96), encoded by BC59_RS15485.
- Glutathionylspermidine + H2O → Reduced glutathione + Spermidine in the cytosol. Glutathionylspermidine amidase (EC 3.5.1.78), encoded by BC59_RS25535.
- ATP + Reduced glutathione + Spermidine → ADP + Glutathionylspermidine + H+ + phosphate in the cytosol. Glutathionylspermidine synthetase (EC 6.3.1.8), encoded by BC59_RS25535.
- Acetyl-CoA + Spermidine → N(1)-acetylspermidinium(2+) + CoA + H+ in the cytosol. Spermidine acetyltransferase (EC 2.3.1.57), encoded by BC59_RS22525.
- Acetyl-CoA + Spermidine → CoA + H+ + N(8)-acetylspermidinium(2+) in the cytosol. Spermidine acetyltransferase (N8) (EC 2.3.1.57, 2.6.1.29), encoded by BC59_RS22525.

Genes: BC59_RS25345, BC59_RS12560, 1165951.3.4737_7.peg, BC59_RS04665, BC59_RS23985, BC59_RS08080, BC59_RS08085, BC59_RS25045, BC59_RS21415, BC59_RS23995, BC59_RS15470, BC59_RS17785, BC59_RS14205, BC59_RS23950, BC59_RS01240, BC59_RS16500, 1165951.3.2721.peg, BC59_RS12860, 1165951.3.2722.peg, BC59_RS25535, BC59_RS04460, 1165951.3.4738.peg, BC59_RS15240, BC59_RS23295, BC59_RS21850, BC59_RS15480, BC59_RS15485, BC59_RS15475, BC59_RS22525, BC59_RS22175, BC59_RS22170, BC59_RS22180, BC59_RS22190, BC59_RS22165, BC59_RS22195, BC59_RS22185